Degradation of aromatic compounds - Bacillus toyonensis
KEGG pathway bty01220
Organism: Bacillus toyonensis (Prokaryotes > Bacteria > Bacilli > Bacillus)
Projected from a reference pathway through KEGG orthologs, so not all of it need apply to this organism.
Class: Pathway map

Microorganisms are known to be capable of degrading diverse chemical substances including man-made chemicals in the environment that are mostly aromatic compounds. This diagram illustrates combination patterns of reaction modules for biodegradation of aromatic compounds, consisting of three main types of ring dihydroxylation modules, followed by meta- or ortho-cleavage modules, together with an optional preprocessing module for converting methyl group to carboxyl group on the aromatic ring.

## Reactions
* Catechol => 2-Hydroxymuconate semialdehyde. Catechol + Oxygen <=> 2-Hydroxymuconate semialdehyde (R00816, EC 1.13.11.2). Catalysed by catechol 2,3-dioxygenase: Btoyo_0746, Btoyo_1597.
* 2-Hydroxymuconate <=> gamma-Oxalocrotonate (R03966, EC 5.3.2.6). Catalysed by 4-oxalocrotonate tautomerase: 4-oxalocrotonate tautomerase (Btoyo_2574).
* Acetaldehyde => Acetyl-CoA. Acetaldehyde + CoA + NAD+ <=> Acetyl-CoA + NADH + H+ (R00228, EC 1.2.1.10). Catalysed by acetaldehyde dehydrogenase / alcohol dehydrogenase: Alcohol dehydrogenase (Btoyo_1608).
* 4-Methylcatechol => 2-Hydroxy-5-methyl-cis,cis-muconic semialdehyde. 4-Methylcatechol + Oxygen <=> 2-Hydroxy-5-methyl-cis,cis-muconic semialdehyde (R05295, EC 1.13.11.2). Catalysed by catechol 2,3-dioxygenase: Btoyo_0746, Btoyo_1597.
* 2-Hydroxy-5-methyl-cis,cis-muconate <=> 2-Oxo-5-methyl-cis-muconate (R05389, EC 5.3.2.6). Catalysed by 4-oxalocrotonate tautomerase: 4-oxalocrotonate tautomerase.
* 2,3-Dihydroxytoluene => 2-Hydroxy-6-keto-2,4-heptadienoate. 2,3-Dihydroxytoluene + Oxygen <=> 2-Hydroxy-6-keto-2,4-heptadienoate (R04089, EC 1.13.11.2). Catalysed by catechol 2,3-dioxygenase: Btoyo_0746, Btoyo_1597.
* 3-Vinylcatechol => 2-Hydroxy-6-oxoocta-2,4,7-trienoate. 3-Vinylcatechol + Oxygen <=> 2-Hydroxy-6-oxoocta-2,4,7-trienoate (R05404, EC 1.13.11.2). Catalysed by catechol 2,3-dioxygenase: Btoyo_0746, Btoyo_1597.
* 1-Hydroxymethylnaphthalene => 1-Naphthaldehyde. 1-Hydroxymethylnaphthalene + NAD+ <=> 1-Naphthaldehyde + NADH + H+ (R06917, EC 1.1.1.1). Catalysed by acetaldehyde dehydrogenase / alcohol dehydrogenase: Alcohol dehydrogenase; alcohol dehydrogenase, propanol-preferring: Btoyo_4848.
* (2-Naphthyl)methanol => 2-Naphthaldehyde. (2-Naphthyl)methanol + NAD+ <=> 2-Naphthaldehyde + NADH + H+ (R06927, EC 1.1.1.1). Catalysed by acetaldehyde dehydrogenase / alcohol dehydrogenase: Alcohol dehydrogenase; alcohol dehydrogenase, propanol-preferring: Btoyo_4848.
